A KEGG organism pathway
Organism: Staphylococcus epidermidis PM221 (Prokaryotes > Bacteria > Bacilli > Staphylococcus)
The steps and any description are KEGG's general ones. This genome's genes are matched to them by orthology.

[Reactions]
  2-Hydroxy-2,4-pentadienoate => 4-Hydroxy-2-oxopentanoate. 2-Hydroxy-2,4-pentadienoate + H2O <=> 4-Hydroxy-2-oxopentanoate (R02601, EC 4.2.1.80). Catalysed by 2-keto-4-pentenoate hydratase: SEB_02355.
  4-Methylcatechol => 2-Hydroxy-5-methyl-cis,cis-muconic semialdehyde. 4-Methylcatechol + Oxygen <=> 2-Hydroxy-5-methyl-cis,cis-muconic semialdehyde (R05295, EC 1.13.11.2). Catalysed by catechol 2,3-dioxygenase: SEB_00848, SEB_02076.
  2-Hydroxy-5-methyl-cis,cis-muconate <=> 2-Oxo-5-methyl-cis-muconate (R05389, EC 5.3.2.6). Catalysed by 4-oxalocrotonate tautomerase: SEB_01071.
  2,3-Dihydroxytoluene => 2-Hydroxy-6-keto-2,4-heptadienoate. 2,3-Dihydroxytoluene + Oxygen <=> 2-Hydroxy-6-keto-2,4-heptadienoate (R04089, EC 1.13.11.2). Catalysed by catechol 2,3-dioxygenase: SEB_00848, SEB_02076.

Name of this pathway: Xylene degradation - Staphylococcus epidermidis PM221
KEGG pathway sepp00622
Class: Metabolism > Xenobiotics biodegradation and metabolism
